AGORA 1.03 Methanosphaera stadtmanae DSM 3091: Transport, extracellular
Organism: Methanosphaera stadtmanae DSM 3091
97 reactions and 20 genes.

reaction | equation | compartment | EC | gene rule | PMID
meso-2,6-Diaminoheptanedioate transport via proton symport, reversible | meso-2,6-Diaminoheptanedioate [extracellular space] + H+ [extracellular space] <-> meso-2,6-Diaminoheptanedioate [cytosol] + H+ [cytosol] | several | - | - | -
2-Oxobutanoate transport via proton symport, reversible | 2-Oxobutanoate [extracellular space] + H+ [extracellular space] <-> 2-Oxobutanoate [cytosol] + H+ [cytosol] | several | - | - | -
4-Hydroxybenzoate transport via proton symport | 4-hydroxybenzoate [extracellular space] + H+ [extracellular space] <-> 4-hydroxybenzoate [cytosol] + H+ [cytosol] | several | - | - | -
Acetaldehyde Reversible Transport | acetaldehyde [extracellular space] <-> acetaldehyde [cytosol] | several | - | - | -
Acetate Reversible Transport via Proton Symport | acetate [extracellular space] + H+ [extracellular space] <-> acetate [cytosol] + H+ [cytosol] | several | - | - | -
adenine transport in via proton symport, reversible | Adenine [extracellular space] + H+ [extracellular space] <-> Adenine [cytosol] + H+ [cytosol] | several | - | - | -
Adenosine Transport Cnt3 | Adenosine [extracellular space] + H+ [extracellular space] <-> Adenosine [cytosol] + H+ [cytosol] | several | - | - | -
L-alanyl-L-aspartate transport via ABC system | L-alanyl-L-aspartate [extracellular space] + ATP [cytosol] + H2O [cytosol] -> ADP [cytosol] + L-alanyl-L-aspartate [cytosol] + H+ [cytosol] + phosphate [cytosol] | several | - | g.948.peg.1195 or g.948.peg.1321 | -
L-alanyl-L-glutamine transport via ABC system | L-alanyl-L-glutamine [extracellular space] + ATP [cytosol] + H2O [cytosol] -> ADP [cytosol] + L-alanyl-L-glutamine [cytosol] + H+ [cytosol] + phosphate [cytosol] | several | - | g.948.peg.1195 or g.948.peg.1321 | -
L-alanyl-L-glutamate transport via ABC system | L-alanyl-L-glutamate [extracellular space] + ATP [cytosol] + H2O [cytosol] -> ADP [cytosol] + L-alanyl-L-glutamate [cytosol] + H+ [cytosol] + phosphate [cytosol] | several | - | g.948.peg.1195 or g.948.peg.1321 | -
L-alanylglycine transport via ABC system | L-alanylglycine [extracellular space] + ATP [cytosol] + H2O [cytosol] -> ADP [cytosol] + L-alanylglycine [cytosol] + H+ [cytosol] + phosphate [cytosol] | several | - | g.948.peg.1195 or g.948.peg.1321 | -
L-alanyl-L-histidine transport via ABC system | L-alanyl-L-histidine [extracellular space] + ATP [cytosol] + H2O [cytosol] -> ADP [cytosol] + L-alanyl-L-histidine [cytosol] + H+ [cytosol] + phosphate [cytosol] | several | - | g.948.peg.1195 or g.948.peg.1321 | -
L-alanyl-L-leucine transport via ABC system | L-alanyl-L-leucine [extracellular space] + ATP [cytosol] + H2O [cytosol] -> ADP [cytosol] + L-alanyl-L-leucine [cytosol] + H+ [cytosol] + phosphate [cytosol] | several | - | g.948.peg.1195 or g.948.peg.1321 | -
L-alanyl-L-threonine transport via ABC system | L-alanyl-L-threonine [extracellular space] + ATP [cytosol] + H2O [cytosol] -> ADP [cytosol] + L-alanyl-L-threonine [cytosol] + H+ [cytosol] + phosphate [cytosol] | several | - | g.948.peg.1195 or g.948.peg.1321 | -
L-Alanine Reversible Transport via Proton Symport | L-alanine [extracellular space] + H+ [extracellular space] <-> L-alanine [cytosol] + H+ [cytosol] | several | - | - | -
D-arabinose reversible transport | D-Arabinose [extracellular space] <-> D-Arabinose [cytosol] | several | - | - | -
L-asparagine reversible transport via proton symport | L-asparagine [extracellular space] + H+ [extracellular space] <-> L-asparagine [cytosol] + H+ [cytosol] | several | - | - | -
L-aspartate reversible transport via proton symport | L-aspartate(1-) [extracellular space] + H+ [extracellular space] <-> L-aspartate(1-) [cytosol] + H+ [cytosol] | several | - | - | -
Biotin transport via ABC system | ATP [cytosol] + Biotin [extracellular space] + H2O [cytosol] -> ADP [cytosol] + Biotin [cytosol] + H+ [cytosol] + phosphate [cytosol] | several | - | g.948.peg.124 | -
Calcium transport via proton antiport, irreversible | calcium(2+) [extracellular space] + H+ [cytosol] -> calcium(2+) [cytosol] + H+ [extracellular space] | several | - | - | -
cadmium transport out via ABC system | ATP [cytosol] + Cadmium [cytosol] + H2O [cytosol] -> ADP [cytosol] + Cadmium [extracellular space] + H+ [cytosol] + phosphate [cytosol] | several | 3.6.3.3, 3.6.3.46 | g.948.peg.1438 | -
L-cysteinylglycine transport via ABC system | ATP [cytosol] + L-cysteinylglycine [extracellular space] + H2O [cytosol] -> ADP [cytosol] + L-cysteinylglycine [cytosol] + H+ [cytosol] + phosphate [cytosol] | several | - | g.948.peg.1195 or g.948.peg.1321 | -
Methane diffusion | Methane [cytosol] <-> Methane [extracellular space] | several | - | - | -
CO2 Transporter via Diffusion | CO2 [extracellular space] <-> CO2 [cytosol] | several | - | - | -
cobalt transport in/out via permease (no H+) | Co2+ [cytosol] <-> Co2+ [extracellular space] | several | - | - | -
cytosine transport inout via proton symporter | cytosine [extracellular space] + H+ [extracellular space] <-> cytosine [cytosol] + H+ [cytosol] | several | - | - | -
L-cysteine reversible transport via proton symport | L-cysteine [extracellular space] + H+ [extracellular space] <-> L-cysteine [cytosol] + H+ [cytosol] | several | - | - | -
deoxyadenosine transport in via proton symport reversible | 2-deoxyadenosine [extracellular space] + H+ [extracellular space] <-> 2-deoxyadenosine [cytosol] + H+ [cytosol] | several | - | - | -
Fatty acid (dodecanoate) transport via facilitated irreversible diffusion | laurate [extracellular space] <-> laurate [cytosol] | several | - | - | -
ethanol reversible transport via proton symport | ethanol [extracellular space] + H+ [extracellular space] <-> ethanol [cytosol] + H+ [cytosol] | several | - | - | -
iron (II) transport via ABC system | ATP [cytosol] + Fe2+ [extracellular space] + H2O [cytosol] -> ADP [cytosol] + Fe2+ [cytosol] + H+ [cytosol] + phosphate [cytosol] | several | - | g.948.peg.888 | -
iron (III) transport via ABC system | ATP [cytosol] + Fe3+ [extracellular space] + H2O [cytosol] -> ADP [cytosol] + Fe3+ [cytosol] + H+ [cytosol] + phosphate [cytosol] | several | 3.6.3.30 | - | -
Folate transport via proton simport | Folate [extracellular space] + H+ [extracellular space] <-> Folate [cytosol] + H+ [cytosol] | several | - | - | -
formate transport in via proton symport | Formate [extracellular space] + H+ [extracellular space] <-> Formate [cytosol] + H+ [cytosol] | several | - | - | -
L-glutamine transport via ABC system | ATP [cytosol] + L-glutamine [extracellular space] + H2O [cytosol] -> ADP [cytosol] + L-glutamine [cytosol] + H+ [cytosol] + phosphate [cytosol] | several | 3.6.3.21 | unknown gene and g.948.peg.1468 and g.948.peg.1170 | -
L-glutamate transport via proton symport, reversible | L-glutamate(1-) [extracellular space] + H+ [extracellular space] <-> L-glutamate(1-) [cytosol] + H+ [cytosol] | several | - | - | -
Glycyl-L-asparagine transport via ABC system | ATP [cytosol] + Glycyl-L-asparagine [extracellular space] + H2O [cytosol] -> ADP [cytosol] + Glycyl-L-asparagine [cytosol] + H+ [cytosol] + phosphate [cytosol] | several | - | g.948.peg.1195 or g.948.peg.1321 | -
Glycyl-L-aspartate transport via ABC system | ATP [cytosol] + Glycyl-L-aspartate [extracellular space] + H2O [cytosol] -> ADP [cytosol] + Glycyl-L-aspartate [cytosol] + H+ [cytosol] + phosphate [cytosol] | several | - | g.948.peg.1195 or g.948.peg.1321 | -
Gly-Cys ABC transporter | ATP [cytosol] + Gly-Cys [extracellular space] + H2O [cytosol] -> ADP [cytosol] + Gly-Cys [cytosol] + H+ [cytosol] + phosphate [cytosol] | several | - | g.948.peg.1195 or g.948.peg.1321 | -
Glycerol Transport via Channel | Glycerol [cytosol] <-> Glycerol [extracellular space] | several | - | - | -
Glycyl-L-glutamine transport via ABC system | ATP [cytosol] + Glycyl-L-glutamine [extracellular space] + H2O [cytosol] -> ADP [cytosol] + Glycyl-L-glutamine [cytosol] + H+ [cytosol] + phosphate [cytosol] | several | - | g.948.peg.1195 or g.948.peg.1321 | -
Glycyl-L-glutamate transport via ABC system | ATP [cytosol] + Glycyl-L-glutamate [extracellular space] + H2O [cytosol] -> ADP [cytosol] + Glycyl-L-glutamate [cytosol] + H+ [cytosol] + phosphate [cytosol] | several | - | g.948.peg.1195 or g.948.peg.1321 | -
Transport of Glycylleucine by the Apical Pept1 Amino Acid Transporters | Glycylleucine [extracellular space] + H+ [extracellular space] -> Glycylleucine [cytosol] + H+ [cytosol] | several | - | g.948.peg.1195 or g.948.peg.1321 | -
Glycyl-L-methionine transport via ABC system | ATP [cytosol] + Glycyl-L-methionine [extracellular space] + H2O [cytosol] -> ADP [cytosol] + Glycyl-L-methionine [cytosol] + H+ [cytosol] + phosphate [cytosol] | several | - | g.948.peg.1195 or g.948.peg.1321 | -
Glycyl-L-phenylalanine transport via ABC system | ATP [cytosol] + Glycylphenylalanine [extracellular space] + H2O [cytosol] -> ADP [cytosol] + Glycylphenylalanine [cytosol] + H+ [cytosol] + phosphate [cytosol] | several | - | g.948.peg.1195 or g.948.peg.1321 | -
Glycyl-L-proline transport via ABC system | ATP [cytosol] + Glycylproline [extracellular space] + H2O [cytosol] -> ADP [cytosol] + Glycylproline [cytosol] + H+ [cytosol] + phosphate [cytosol] | several | - | g.948.peg.1195 or g.948.peg.1321 | -
Glycyl-L-tyrosine transport via ABC system | ATP [cytosol] + Glycyl-L-tyrosine [extracellular space] + H2O [cytosol] -> ADP [cytosol] + Glycyl-L-tyrosine [cytosol] + H+ [cytosol] + phosphate [cytosol] | several | - | g.948.peg.1195 or g.948.peg.1321 | -
Glycine Reversible Transport via Proton Symport | Glycine [extracellular space] + H+ [extracellular space] <-> Glycine [cytosol] + H+ [cytosol] | several | - | - | -
Guanosine Transport in via Proton Symport Reversible | Guanosine [extracellular space] + H+ [extracellular space] <-> Guanosine [cytosol] + H+ [cytosol] | several | - | - | -
H2O Transport via Diffusion | H2O [extracellular space] <-> H2O [cytosol] | several | - | - | -
hydrogen transport | Hydrogen [cytosol] <-> Hydrogen [extracellular space] | several | - | - | -
Bicarbonate ABC transporter | ATP [cytosol] + H2O [cytosol] + Bicarbonate [extracellular space] -> ADP [cytosol] + H+ [cytosol] + Bicarbonate [cytosol] + phosphate [cytosol] | several | - | - | -
Heme transport via ABC system | ATP [cytosol] + H2O [cytosol] + Protoheme [extracellular space] -> ADP [cytosol] + H+ [cytosol] + Protoheme [cytosol] + phosphate [cytosol] | several | 3.6.3.41 | - | -
Mercury (Hg+2) ABC transporter | ATP [cytosol] + H2O [cytosol] + Hg2+ [cytosol] -> ADP [cytosol] + H+ [cytosol] + Hg2+ [extracellular space] + phosphate [cytosol] | several | - | g.948.peg.1438 | -
L-histidine reversible transport via proton symport | H+ [extracellular space] + L-histidine [extracellular space] <-> H+ [cytosol] + L-histidine [cytosol] | several | - | - | -
L-leucine reversible transport via proton symport | H+ [extracellular space] + L-leucine [extracellular space] <-> H+ [cytosol] + L-leucine [cytosol] | several | - | - | -
L-lysine reversible transport via proton symport | H+ [extracellular space] + L-lysinium(1+) [extracellular space] <-> H+ [cytosol] + L-lysinium(1+) [cytosol] | several | - | - | -
Methanol Diffusion | methanol [extracellular space] <-> methanol [cytosol] | several | - | - | -
L-methionyl-L-alanine transport via ABC system | ATP [cytosol] + H2O [cytosol] + L-methionyl-L-alanine [extracellular space] -> ADP [cytosol] + H+ [cytosol] + L-methionyl-L-alanine [cytosol] + phosphate [cytosol] | several | - | g.948.peg.1195 or g.948.peg.1321 | -
L-methionine-S-oxide reductase, reversible | L-Methionine Sulfoxide + Reduced thioredoxin <-> H2O + L-methionine + Oxidized thioredoxin | cytosol | - | g.948.peg.1210 | -
L-methionine reversible transport via proton symport | H+ [extracellular space] + L-methionine [extracellular space] <-> H+ [cytosol] + L-methionine [cytosol] | several | - | - | -
magnesium transport via ABC system | ATP [cytosol] + H2O [cytosol] + magnesium [extracellular space] -> ADP [cytosol] + H+ [cytosol] + magnesium [cytosol] + phosphate [cytosol] | several | 3.6.3.2 | - | -
Menaquinone secretion (menaquinone 7) | Menaquinone 7 [extracellular space] -> Menaquinone 7 [cytosol] | several | - | - | -
manganese transport in via proton symport | H+ [extracellular space] + Mn2+ [extracellular space] -> H+ [cytosol] + Mn2+ [cytosol] | several | - | g.948.peg.239 | -
Nicotinic acid transport by proton symport reversible | H+ [cytosol] + Nicotinate [cytosol] <-> H+ [extracellular space] + Nicotinate [extracellular space] | several | - | - | -
Nicotinamide transport via ABC system | ATP [cytosol] + H2O [cytosol] + Nicotinamide [extracellular space] -> ADP [cytosol] + H+ [cytosol] + Nicotinamide [cytosol] + phosphate [cytosol] | several | - | - | -
Transport of Ammonium ion | Ammonium [extracellular space] <-> Ammonium [cytosol] | several | - | g.948.peg.1297 | -
nitrate transport via ABC system | ATP [cytosol] + H2O [cytosol] + Nitrate [extracellular space] -> ADP [cytosol] + H+ [cytosol] + Nitrate [cytosol] + phosphate [cytosol] | several | - | g.948.peg.370 | -
O2 Transport (Diffusion) | O2 [extracellular space] <-> O2 [cytosol] | several | - | - | -
Octadecanoate transport via proton symport | H+ [extracellular space] + octadecanoate (n-C18:0) [extracellular space] -> H+ [cytosol] + octadecanoate (n-C18:0) [cytosol] | several | - | - | -
Fatty Acid Transport via Diffusion | octadecanoate (n-C18:0) [extracellular space] <-> octadecanoate (n-C18:0) [cytosol] | several | - | - | -
Lead (Pb+2) ABC transporter | ATP [cytosol] + H2O [cytosol] + Lead [cytosol] -> ADP [cytosol] + H+ [cytosol] + Lead [extracellular space] + phosphate [cytosol] | several | - | g.948.peg.1438 | -
L-phenylalanine reversible transport via proton symport | H+ [extracellular space] + L-phenylalanine [extracellular space] <-> H+ [cytosol] + L-phenylalanine [cytosol] | several | - | - | -
phosphate transport via ABC system | ATP [cytosol] + H2O [cytosol] + phosphate [extracellular space] -> ADP [cytosol] + H+ [cytosol] + 2 phosphate [cytosol] | several | 3.6.3.27 | g.948.peg.310 and g.948.peg.547 and g.948.peg.335 and g.948.peg.927 | -
Pantothenate transport via ECF transporter | ATP [cytosol] + H2O [cytosol] + (R)-Pantothenate [extracellular space] -> ADP [cytosol] + H+ [cytosol] + phosphate [cytosol] + (R)-Pantothenate [cytosol] | several | - | - | -
L-Proline Reversible Transport via Proton Symport | H+ [extracellular space] + L-proline [extracellular space] <-> H+ [cytosol] + L-proline [cytosol] | several | - | - | -
riboflavin transport in via proton symport reversible | H+ [extracellular space] + Riboflavin [extracellular space] <-> H+ [cytosol] + Riboflavin [cytosol] | several | - | - | -
Siroheme transport via ABC system | ATP [cytosol] + H2O [cytosol] + Siroheme [extracellular space] -> ADP [cytosol] + H+ [cytosol] + phosphate [cytosol] + Siroheme [cytosol] | several | - | - | -
sulfate transport in via proton symport | H+ [extracellular space] + sulfate [extracellular space] <-> H+ [cytosol] + sulfate [cytosol] | several | - | - | -
spermidine transport via ABC system | ATP [cytosol] + H2O [cytosol] + Spermidine [extracellular space] -> ADP [cytosol] + H+ [cytosol] + phosphate [cytosol] + Spermidine [cytosol] | several | 3.6.3.31 | - | -
succinate transport via proton symport | H+ [extracellular space] + Succinate [extracellular space] <-> H+ [cytosol] + Succinate [cytosol] | several | - | - | -
taurine transport via ABC system | ATP [cytosol] + H2O [cytosol] + Taurine [extracellular space] -> ADP [cytosol] + H+ [cytosol] + phosphate [cytosol] + Taurine [cytosol] | several | 3.6.3.36 | g.948.peg.370 | -
Thymidine Transport in via Proton Symport Reversible | H+ [extracellular space] + Thymidine [extracellular space] <-> H+ [cytosol] + Thymidine [cytosol] | several | - | - | -
thiamine transport via ABC system | ATP [cytosol] + H2O [cytosol] + Thiamin [extracellular space] -> ADP [cytosol] + H+ [cytosol] + phosphate [cytosol] + Thiamin [cytosol] | several | - | - | -
L-threonine reversible transport via proton symport | H+ [extracellular space] + L-threonine [extracellular space] <-> H+ [cytosol] + L-threonine [cytosol] | several | - | - | -
L-tryptophan reversible transport via proton symport | H+ [extracellular space] + L-tryptophan [extracellular space] <-> H+ [cytosol] + L-tryptophan [cytosol] | several | - | - | -
Tetradecanoate transport via proton symport | H+ [extracellular space] + tetradecanoate (n-C14:0) [extracellular space] -> H+ [cytosol] + tetradecanoate (n-C14:0) [cytosol] | several | - | - | -
Tetradecanoate (Transport) | tetradecanoate (n-C14:0) [extracellular space] <-> tetradecanoate (n-C14:0) [cytosol] | several | - | - | -
L-tyrosine reversible transport via proton symport | H+ [extracellular space] + L-tyrosine [extracellular space] <-> H+ [cytosol] + L-tyrosine [cytosol] | several | - | - | -
Uridine Transport in via Proton Symport Reversible | H+ [extracellular space] + Uridine [extracellular space] <-> H+ [cytosol] + Uridine [cytosol] | several | - | - | -
Free Diffusion | formaldehyde [extracellular space] <-> formaldehyde [cytosol] | several | - | - | -
Major Facilitator(MFS) TCDB:2.A.1.14.6 | Chloride [extracellular space] <-> Chloride [cytosol] | several | - | - | -
Copper transport via ABC system | ATP [cytosol] + Cu2+ [extracellular space] + H2O [cytosol] -> ADP [cytosol] + Cu2+ [cytosol] + H+ [cytosol] + phosphate [cytosol] | several | 3.6.3.4 | g.948.peg.1438 | -
Copper export via ATPase | ATP [cytosol] + Cu2+ [cytosol] + H2O [cytosol] -> ADP [cytosol] + Cu2+ [extracellular space] + H+ [cytosol] + phosphate [cytosol] | several | 3.6.3, 3.6.3.4 | g.948.peg.1438 | -
potassium transport via uniport reversible (facilitated diffusion) | potassium [extracellular space] <-> potassium [cytosol] | several | - | g.948.peg.1206 | -
potassium proton antiporter irreversible | H+ [extracellular space] + potassium [cytosol] -> H+ [cytosol] + potassium [extracellular space] | several | - | g.948.peg.1429 or (g.948.peg.815 or g.948.peg.802 or g.948.peg.546) | -
Zinc transport out via antiport | H+ [extracellular space] + potassium [extracellular space] + Zinc [cytosol] <-> H+ [cytosol] + potassium [cytosol] + Zinc [extracellular space] | several | - | - | -